One subsystem of MegaModel for ASV06060;seqs=263;samples=10 from 1 members (ModelSEED/MicrobiomeNotebooks), a genome-scale metabolic model of an organism or community that the file does not name: 15 reactions and 16 genes.
The model file names no subsystems; reactions are grouped by the subsystem or pathway that their identifiers have in BiGG, VMH, KEGG or MetaCyc, so a group may be only a fragment of its pathway.

1. cytochrome oxidase bd (ubiquinol-8: 2 protons), EC 1.10.3.14
   Ubiquinol-8 [cytosol] + 2 H+ [cytosol] + 0.5 O2 [cytosol] → Ubiquinone-8 [cytosol] + H2O [cytosol] + 2 H+ [extracellular space]
   Genes: (BN1242_RS06715 and BN1242_RS06710) or unknown genes and BN1242_RS10240 and unknown genes and BN1242_RS06725 and unknown gene and BN1242_RS06720 and unknown gene)

2. glycerol-3-phosphate dehydrogenase (ubiquinone-8), EC 1.1.99.5
   Glycerol 3-phosphate + Ubiquinone-8 → Dihydroxyacetone phosphate + Ubiquinol-8  (cytosol)
   Genes: BN1242_RS02190

3. glycerol-3-phosphate dehydrogenase (demethylmenaquinone-8), EC 1.1.99.5
   2-Demethylmenaquinone 8 + Glycerol 3-phosphate → 2-Demethylmenaquinol 8 + Dihydroxyacetone phosphate  (cytosol)
   Genes: BN1242_RS02190

4. hydrogenase (ubiquinone-8: 2 protons), EC 1.12.99.6
   Hydrogen [cytosol] + 2 H+ [cytosol] + Ubiquinone-8 [cytosol] → 2 H+ [extracellular space] + Ubiquinol-8 [cytosol]
   Genes: BN1242_RS06710 and unknown genes and BN1242_RS01320 and unknown genes

5. L-Lactate dehydrogenase (ubiquinone), EC 1.1.2.3
   L-lactate + Ubiquinone-8 → Pyruvate + Ubiquinol-8  (cytosol)
   Genes: BN1242_RS05495

6. NADH dehydrogenase (ubiquinone-8 ), EC 1.6.5.3
   H+ + NADH + Ubiquinone-8 → NAD+ + Ubiquinol-8  (cytosol)
   Genes: BN1242_RS09085 or BN1242_RS09105

7. NADH dehydrogenase (demethylmenaquinone-8 & 0 protons), EC 1.6.5.3
   2-Demethylmenaquinone 8 + H+ + NADH → 2-Demethylmenaquinol 8 + NAD+  (cytosol)
   Genes: BN1242_RS09105 or BN1242_RS09085

8. Nitrate reductase (Ubiquinol-8), EC 1.7.99.4
   Nitrate [cytosol] + 2 H+ [cytosol] + Ubiquinol-8 [cytosol] → H2O [cytosol] + 2 H+ [extracellular space] + Nitrite [cytosol] + Ubiquinone-8 [cytosol]
   Genes: BN1242_RS12680 and BN1242_RS12675 and BN1242_RS12670 and BN1242_RS12685

9. succinate dehyrdogenase, EC 1.3.99.1
   FADH2 + Ubiquinone-8 ⇌ FAD + Ubiquinol-8  (cytosol)
   Genes: (BN1242_RS10245 and BN1242_RS10250) or BN1242_RS10240

10. fumarate reductase, EC 1.3.99.1
   Fumarate + Ubiquinol-8 → Ubiquinone-8 + Succinate  (cytosol)

11. succinate dehydrogenase (irreversible), EC 1.3.5.2
   Ubiquinone-8 + Succinate → Fumarate + Ubiquinol-8  (cytosol)
   Genes: BN1242_RS10245 or unknown genes and BN1242_RS10240) or (BN1242_RS10245 and BN1242_RS10250)

12. glycerol-3-phosphate dehydrogenase (menaquinone-8), EC 1.1.99.5
   Glycerol 3-phosphate + Menaquinone 8 → Dihydroxyacetone phosphate + Menaquinol 8  (cytosol)
   Genes: BN1242_RS02190

13. Nitrate reductase (Menaquinol-8), EC 1.7.99.4
   2 H+ [cytosol] + Menaquinol 8 [cytosol] + Nitrate [cytosol] → H2O [cytosol] + 2 H+ [extracellular space] + Menaquinone 8 [cytosol] + Nitrite [cytosol]
   Genes: BN1242_RS12670 and BN1242_RS12685 and BN1242_RS12680 and BN1242_RS12675

14. L-Lactate dehydrogenase (menaquinone), EC 1.1.2.3
   L-lactate + Menaquinone 8 → Menaquinol 8 + Pyruvate  (cytosol)
   Genes: BN1242_RS05495

15. NADH dehydrogenase (menaquinone-8 & 0 protons), EC 1.6.5.3
   H+ + Menaquinone 8 + NADH → Menaquinol 8 + NAD+  (cytosol)
   Genes: BN1242_RS09105 or BN1242_RS09085

Subsystem: Oxidative Phosphorylation